Sphingolipid metabolism in Streptomyces albus J1074
Subsystem of KEGG-2 (Salb-GEM), a genome-scale metabolic model of Streptomyces albus J1074. It holds 4 reactions and 4 genes.

reaction | equation | compartment | EC | gene rule | PMID
Sphinganine-1-phosphate pamlmitaldehyde-lyase | Sphinganine 1-phosphate => Ethanolamine phosphate + Hexadecanal | system | 4.1.2.27 | WP_037629490.1 | -
sphingosine-1-phosphate palmitaldehyde-lyase (phosphoethanolamine-forming) | Sphingosine 1-phosphate <=> Ethanolamine phosphate + Hexadecenal | system | 4.1.2.27, 4.1.2.- | WP_037629490.1 | -
beta-D-Galactosyl-1,4-beta-D-glucosylceramide galactohydrolase | H2O + beta-D-Galactosyl-(1->4)-beta-D-glucosyl-(1<->1)-ceramide <=> D-Galactose + beta-D-Glucosyl-(1<->1)-ceramide | system | 3.2.1.23 | WP_015506823.1 or WP_015507144.1 | -
Sulfatide sulfohydrolase; | H2O + Sulfatide => Sulfate + Galactosylceramide | system | 3.1.6.1, 3.1.6.8 | WP_015508277.1 | -

Genes: WP_037629490.1, WP_015506823.1, WP_015507144.1, WP_015508277.1